A KEGG organism pathway
Organism: Escherichia coli O83:H1 NRG 857C (AIEC) (Prokaryotes > Bacteria > Enterobacteria > Escherichia)
Derived from the reference map by orthology, which does not show that the pathway is active here.

[Reaction sequence 1 (genes listed for only part of it)]
1) GTP => Formamidopyrimidine nucleoside triphosphate. GTP + H2O <=> Formamidopyrimidine nucleoside triphosphate (R00428, EC 3.5.4.16). Catalysed by GTP cyclohydrolase IA: folE (NRG857_10935).
2) Formamidopyrimidine nucleoside triphosphate => 2,5-Diaminopyrimidine nucleoside triphosphate. Formamidopyrimidine nucleoside triphosphate + H2O <=> 2,5-Diaminopyrimidine nucleoside triphosphate + Formate (R05046, EC 3.5.4.16). Catalysed by GTP cyclohydrolase IA: folE.
3) 2,5-Diaminopyrimidine nucleoside triphosphate <=> 2,5-Diamino-6-(5'-triphosphoryl-3',4'-trihydroxy-2'-oxopentyl)-amino-4-oxopyrimidine (R05048, EC 3.5.4.16). Catalysed by GTP cyclohydrolase IA: folE.
4) 2,5-Diamino-6-(5'-triphosphoryl-3',4'-trihydroxy-2'-oxopentyl)-amino-4-oxopyrimidine => 7,8-Dihydroneopterin 3'-triphosphate. 7,8-Dihydroneopterin 3'-triphosphate + H2O <=> 2,5-Diamino-6-(5'-triphosphoryl-3',4'-trihydroxy-2'-oxopentyl)-amino-4-oxopyrimidine (R04639, EC 3.5.4.16). Catalysed by GTP cyclohydrolase IA: folE.
5) 7,8-Dihydroneopterin 3'-triphosphate => Dihydroneopterin phosphate. 7,8-Dihydroneopterin 3'-triphosphate + H2O <=> Dihydroneopterin phosphate + Diphosphate (R04638, EC 3.6.1.67). Catalysed by dihydroneopterin triphosphate diphosphatase: ntpA (NRG857_09350).
6) Dihydroneopterin phosphate => 7,8-Dihydroneopterin. Reaction R04621. No gene is listed for this step.
- Alternative to steps 5-6: 7,8-Dihydroneopterin 3'-triphosphate => 7,8-Dihydroneopterin. 7,8-Dihydroneopterin 3'-triphosphate + 3 H2O <=> 7,8-Dihydroneopterin + 3 Orthophosphate (R04620, EC 3.1.3.1). Catalysed by alkaline phosphatase: NRG857_01785.
7) 7,8-Dihydroneopterin => 6-(Hydroxymethyl)-7,8-dihydropterin. 7,8-Dihydroneopterin <=> Glycolaldehyde + 6-(Hydroxymethyl)-7,8-dihydropterin (R03504, EC 4.1.2.25). Catalysed by 7,8-dihydroneopterin aldolase/epimerase/oxygenase: folB (NRG857_15230).
8) 6-(Hydroxymethyl)-7,8-dihydropterin => 6-Hydroxymethyl-7,8-dihydropterin diphosphate. ATP + 6-(Hydroxymethyl)-7,8-dihydropterin <=> AMP + 6-Hydroxymethyl-7,8-dihydropterin diphosphate (R03503, EC 2.7.6.3). Catalysed by 2-amino-4-hydroxy-6-hydroxymethyldihydropteridine diphosphokinase: NRG857_00735.
9) From the product of step 7: 6-(Hydroxymethyl)-7,8-dihydropterin => Dihydropteroate. 6-(Hydroxymethyl)-7,8-dihydropterin + 4-Aminobenzoate <=> Dihydropteroate + H2O (R03066, EC 2.5.1.15). Catalysed by dihydropteroate synthase: folP (NRG857_15755); dihydropteroate synthase type 2: NRG857_30095; dihydropteroate synthase type 1: NRG857_30104.
10) From the product of step 8: 6-Hydroxymethyl-7,8-dihydropterin diphosphate => Dihydropteroate. 6-Hydroxymethyl-7,8-dihydropterin diphosphate + 4-Aminobenzoate <=> Diphosphate + Dihydropteroate (R03067, EC 2.5.1.15). Catalysed by dihydropteroate synthase: folP; dihydropteroate synthase type 2: NRG857_30095; dihydropteroate synthase type 1: NRG857_30104.
11) Dihydropteroate => Dihydrofolate. ATP + Dihydropteroate + L-Glutamate <=> ADP + Orthophosphate + Dihydrofolate (R02237, EC 6.3.2.12, 6.3.2.17). Catalysed by dihydrofolate synthase / folylpolyglutamate synthase: NRG857_11725.
12) Dihydrofolate <=> Tetrahydrofolate. Tetrahydrofolate + NAD+ <=> Dihydrofolate + NADH + H+ (R00936, EC 1.5.1.3). Catalysed by dihydrofolate reductase: folA (NRG857_00250); dihydromonapterin reductase / dihydrofolate reductase: NRG857_08045; dihydrofolate reductase (trimethoprim resistance protein): NRG857_30100. Alternatively: Tetrahydrofolate + NADP+ <=> Dihydrofolate + NADPH + H+ (R00939, EC 1.5.1.3). Catalysed by dihydrofolate reductase: folA; dihydromonapterin reductase / dihydrofolate reductase: NRG857_08045; dihydrofolate reductase (trimethoprim resistance protein): NRG857_30100.

[Reaction sequence 2]
1) GTP => Formamidopyrimidine nucleoside triphosphate. Reaction R00428 (folE), as in step 1 of reaction sequence 1.
2) Formamidopyrimidine nucleoside triphosphate => 2,5-Diaminopyrimidine nucleoside triphosphate. Reaction R05046 (folE), as in step 2 of reaction sequence 1.
3) 2,5-Diaminopyrimidine nucleoside triphosphate => 2,5-Diamino-6-(5'-triphosphoryl-3',4'-trihydroxy-2'-oxopentyl)-amino-4-oxopyrimidine. Reaction R05048 (folE), as in step 3 of reaction sequence 1.
4) 2,5-Diamino-6-(5'-triphosphoryl-3',4'-trihydroxy-2'-oxopentyl)-amino-4-oxopyrimidine => 7,8-Dihydroneopterin 3'-triphosphate. Reaction R04639 (folE), as in step 4 of reaction sequence 1.
5) 7,8-Dihydroneopterin 3'-triphosphate => 6-Carboxy-5,6,7,8-tetrahydropterin. 7,8-Dihydroneopterin 3'-triphosphate + H2O <=> 6-Carboxy-5,6,7,8-tetrahydropterin + Acetaldehyde + Triphosphate (R09959, EC 4.1.2.50). Catalysed by 6-pyruvoyltetrahydropterin/6-carboxytetrahydropterin synthase: NRG857_13520.
6) 6-Carboxy-5,6,7,8-tetrahydropterin => 7-Carboxy-7-carbaguanine. 6-Carboxy-5,6,7,8-tetrahydropterin <=> 7-Carboxy-7-carbaguanine + Ammonia (R10002, EC 4.3.99.3). Catalysed by 7-carboxy-7-deazaguanine synthase: NRG857_13575.
7) 7-Carboxy-7-carbaguanine => 7-Cyano-7-carbaguanine. 2 ATP + Ammonia + 7-Carboxy-7-carbaguanine <=> 2 AMP + 2 Diphosphate + 7-Cyano-7-carbaguanine (R09978, EC 6.3.4.20). Catalysed by 7-cyano-7-deazaguanine synthase: NRG857_02100.
8) 7-Cyano-7-carbaguanine => 7-Aminomethyl-7-carbaguanine. 7-Aminomethyl-7-carbaguanine + 2 NADP+ <=> 7-Cyano-7-carbaguanine + 2 NADPH + 2 H+ (R07605, EC 1.7.1.13). Catalysed by 7-cyano-7-deazaguanine reductase: queF (NRG857_13685).

[Reaction sequence 3]
1) GTP => (8S)-3',8-Cyclo-7,8-dihydroguanosine 5'-triphosphate. GTP + S-Adenosyl-L-methionine + Reduced acceptor <=> (8S)-3',8-Cyclo-7,8-dihydroguanosine 5'-triphosphate + 5'-Deoxyadenosine + L-Methionine + Acceptor (R09394, EC 4.1.99.22). Catalysed by GTP 3',8-cyclase: moaA (NRG857_03480).
2) (8S)-3',8-Cyclo-7,8-dihydroguanosine 5'-triphosphate => Precursor Z. (8S)-3',8-Cyclo-7,8-dihydroguanosine 5'-triphosphate + H2O <=> Precursor Z + Diphosphate (R11372, EC 4.6.1.17). Catalysed by cyclic pyranopterin monophosphate synthase: moaC (NRG857_03490).
3) Precursor Z => Molybdopterin. Precursor Z + 2 Thiocarboxy-[sulfur-carrier protein] <=> Molybdopterin + 2 Sulfur-carrier protein (R09395, EC 2.8.1.12). Catalysed by molybdopterin synthase catalytic subunit: moaE (NRG857_03500).
4) Molybdopterin => Adenylated molybdopterin. ATP + Molybdopterin <=> Diphosphate + Adenylated molybdopterin (R09726, EC 2.7.7.75). Catalysed by molybdopterin adenylyltransferase: NRG857_03485; molybdopterin adenylyltransferase: mogA (NRG857_00050).
5) Adenylated molybdopterin => Molybdoenzyme molybdenum cofactor. Adenylated molybdopterin + Molybdate <=> Molybdoenzyme molybdenum cofactor + AMP + H2O (R09735, EC 2.10.1.1). Catalysed by molybdopterin molybdotransferase: NRG857_03710.

[Further reactions]
- GTP => 2,5-Diamino-6-(5-phospho-D-ribosylamino)pyrimidin-4(3H)-one. GTP + 4 H2O <=> Formate + 2,5-Diamino-6-(5-phospho-D-ribosylamino)pyrimidin-4(3H)-one + 2 Orthophosphate (R00425, EC 3.5.4.25). Catalysed by GTP cyclohydrolase II: ribA (NRG857_06565).
- 7,8-Dihydroneopterin 3'-triphosphate => 6-Pyruvoyltetrahydropterin. 7,8-Dihydroneopterin 3'-triphosphate <=> 6-Pyruvoyltetrahydropterin + Triphosphate (R04286, EC 4.2.3.12). Catalysed by 6-pyruvoyltetrahydropterin/6-carboxytetrahydropterin synthase: NRG857_13520.
- 7,8-Dihydroneopterin 3'-triphosphate <=> 7,8-Dihydromonapterin 3'-triphosphate (R11082, EC 5.1.99.7). Catalysed by D-erythro-7,8-dihydroneopterin triphosphate epimerase: folX (NRG857_11665).
- 7,8-Dihydroneopterin => 7,8-Dihydroxanthopterin. 7,8-Dihydroneopterin + Oxygen <=> 7,8-Dihydroxanthopterin + Formate + Glycolaldehyde (R11037, EC 1.13.11.81). Catalysed by 7,8-dihydroneopterin aldolase/epimerase/oxygenase: folB.
- 7,8-Dihydroneopterin <=> 7,8-Dihydromonapterin (R11073, EC 5.1.99.8). Catalysed by 7,8-dihydroneopterin aldolase/epimerase/oxygenase: folB.
- 7,8-Dihydromonapterin => 5,6,7,8-Tetrahydromonapterin. 5,6,7,8-Tetrahydromonapterin + NADP+ <=> 7,8-Dihydromonapterin + NADPH + H+ (R11019, EC 1.5.1.50). Catalysed by dihydromonapterin reductase / dihydrofolate reductase: NRG857_08045.
- Dihydrofolate <=> Folate. Dihydrofolate + NAD+ <=> Folate + NADH + H+ (R02235, EC 1.5.1.3). Catalysed by dihydrofolate reductase: folA; dihydrofolate reductase (trimethoprim resistance protein): NRG857_30100.
- Folate => Tetrahydrofolate. Tetrahydrofolate + 2 NAD+ <=> Folate + 2 NADH + 2 H+ (R00937, EC 1.5.1.3). Catalysed by dihydrofolate reductase: folA; dihydrofolate reductase (trimethoprim resistance protein): NRG857_30100.
- Tetrahydrofolate <=> THF-L-glutamate. ATP + Tetrahydrofolate + L-Glutamate <=> ADP + Orthophosphate + THF-L-glutamate (R00942, EC 6.3.2.17). Catalysed by dihydrofolate synthase / folylpolyglutamate synthase: NRG857_11725.
- Folate => Tetrahydrofolate. Tetrahydrofolate + 2 NADP+ <=> Folate + 2 NADPH + 2 H+ (R00940, EC 1.5.1.3). Catalysed by dihydrofolate reductase: folA; dihydrofolate reductase (trimethoprim resistance protein): NRG857_30100.
- Dihydrofolate <=> Folate. Dihydrofolate + NADP+ <=> Folate + NADPH + H+ (R02236, EC 1.5.1.3). Catalysed by dihydrofolate reductase: folA; dihydrofolate reductase (trimethoprim resistance protein): NRG857_30100.
- 7,8-Dihydrobiopterin => Tetrahydrobiopterin. Tetrahydrobiopterin + NADP+ <=> 7,8-Dihydrobiopterin + NADPH + H+ (R11765, EC 1.5.1.3). Catalysed by dihydrofolate reductase: folA.
- Molybdoenzyme molybdenum cofactor => Guanylyl molybdenum cofactor. Molybdoenzyme molybdenum cofactor + GTP <=> Guanylyl molybdenum cofactor + Diphosphate (R11581, EC 2.7.7.77). Catalysed by molybdenum cofactor guanylyltransferase: mobA (NRG857_19230).
- Molybdoenzyme molybdenum cofactor => Cytidylyl molybdenum cofactor. Molybdoenzyme molybdenum cofactor + CTP <=> Cytidylyl molybdenum cofactor + Diphosphate (R11582, EC 2.7.7.76). Catalysed by molybdenum cofactor cytidylyltransferase: NRG857_14120.
- Chorismate => 4-Amino-4-deoxychorismate. Chorismate + L-Glutamine <=> 4-Amino-4-deoxychorismate + L-Glutamate (R01716, EC 2.6.1.85). Catalysed by para-aminobenzoate synthetase component II: NRG857_16660; para-aminobenzoate synthetase component I: NRG857_09060.
- 4-Amino-4-deoxychorismate => 4-Aminobenzoate. 4-Amino-4-deoxychorismate <=> 4-Aminobenzoate + Pyruvate (R05553, EC 4.1.3.38). Catalysed by 4-amino-4-deoxychorismate lyase: NRG857_05285.
- THF-polyglutamate <=> THF-polyglutamate. ATP + THF-polyglutamate(n) + L-Glutamate <=> ADP + Orthophosphate + THF-polyglutamate(n+1) (R04241, EC 6.3.2.17). Catalysed by dihydrofolate synthase / folylpolyglutamate synthase: NRG857_11725.

Name of this pathway: Folate biosynthesis - Escherichia coli O83:H1 NRG 857C (AIEC)
KEGG pathway eln00790
Class: Metabolism > Metabolism of cofactors and vitamins

[Modules complete in this genome]
- Tetrahydrofolate biosynthesis, GTP => THF (M00126)
- Molybdenum cofactor biosynthesis, GTP => molybdenum cofactor (M00880)
- PreQ1 biosynthesis, GTP => 7-Aminomethyl-7-deazaguanine (M00988)
